Arginine biosynthesis - Wolbachia endosymbiont of Drosophila melanogaster
KEGG pathway wol00220
Organism: Wolbachia endosymbiont of Drosophila melanogaster (Prokaryotes > Bacteria > Alphaproteobacteria > Wolbachia)
Derived from the reference map by orthology, which does not show that the pathway is active here.
Class: Metabolism > Amino acid metabolism

Reactions
N-Acetyl-L-glutamate => N-Acetyl-L-glutamate 5-phosphate. ATP + N-Acetyl-L-glutamate <=> ADP + N-Acetyl-L-glutamate 5-phosphate (R02649, EC 2.7.2.8). Catalysed by acetylglutamate kinase: argB (WD_0245).
N-Acetyl-L-glutamate 5-semialdehyde => N-Acetylornithine. N-Acetylornithine + 2-Oxoglutarate <=> N-Acetyl-L-glutamate 5-semialdehyde + L-Glutamate (R02283, EC 2.6.1.11). Catalysed by acetylornithine/N-succinyldiaminopimelate aminotransferase: WD_1283, argD (WD_0559).
Ammonia => L-Glutamine. ATP + L-Glutamate + Ammonia <=> ADP + Orthophosphate + L-Glutamine (R00253, EC 6.3.1.2). Catalysed by glutamine synthetase: glnA (WD_1322).
L-Glutamine => Carbamoyl phosphate. 2 ATP + L-Glutamine + HCO3- + H2O <=> 2 ADP + Orthophosphate + L-Glutamate + Carbamoyl phosphate (R00575, EC 6.3.5.5). Catalysed by carbamoyl-phosphate synthase large subunit: carB (WD_1295); carbamoyl-phosphate synthase small subunit: carA (WD_0684).
L-Glutamate <=> Ammonia. L-Glutamate + NAD+ + H2O <=> 2-Oxoglutarate + Ammonia + NADH + H+ (R00243, EC 1.4.1.2). Catalysed by glutamate dehydrogenase: WD_0223.
L-Glutamine => Ammonia. L-Glutamine + H2O <=> L-Glutamate + Ammonia (R00256, EC 3.5.1.2, 6.3.5.5). Catalysed by carbamoyl-phosphate synthase large subunit: carB; carbamoyl-phosphate synthase small subunit: carA; phosphoribosylformylglycinamidine synthase subunit PurQ / glutaminase: WD_1018.
2-Oxoglutarate => L-Glutamate. L-Aspartate + 2-Oxoglutarate <=> Oxaloacetate + L-Glutamate (R00355, EC 2.6.1.1). Catalysed by aspartate aminotransferase: aspC (WD_1029).
